filtered-Reactions.tbl (DriesClose/Validation-PaRMMoSaHN): isoprene biosynthesis II (engineered)
Organism: an organism or community that the file does not name
8 reactions and 7 genes.

- 2 Acetyl-CoA <=> CoA + Acetoacetyl-CoA in the cytosol. Acetyl-CoA:acetyl-CoA C-acetyltransferase (EC 2.3.1.16, 2.3.1.9), encoded by EABAIN_08110 or EABAIN_09725.
- H2O + Acetyl-CoA + Acetoacetyl-CoA => H+ + CoA + HMG-CoA in the cytosol. acetyl-CoA:acetoacetyl-CoA C-acetyltransferase (thioester-hydrolysing, carboxymethyl-forming) (EC 2.3.3.10, 4.1.3.5), encoded by EABAIN_08115.
- 2 H+ + 2 NADPH + HMG-CoA => 2 NADP + CoA + Mevalonic acid in the cytosol. (R)-Mevalonate:NADP+ oxidoreductase (CoA acylating) (EC 1.1.1.34), encoded by EABAIN_08105.
- ATP + Mevalonic acid => H+ + ADP + 5-phosphomevalonate in the cytosol. ATP:(R)-mevalonate 5-phosphotransferase (EC 2.7.1.36), encoded by EABAIN_02225.
- ATP + 5-diphosphomevalonate => Phosphate + CO2 + ADP + Isopentenyldiphosphate in the cytosol. ATP:(R)-5-diphosphomevalonate carboxy-lyase (adding ATP; isopentenyl-diphosphate-forming) (EC 4.1.1.33), encoded by EABAIN_02230.
- Isopentenyldiphosphate <=> DMAPP in the cytosol. Isopentenyl-diphosphate delta3-delta2-isomerase (EC 5.3.3.2), encoded by EABAIN_02240.
- Acetyl-CoA + Butyryl-CoA <=> CoA + 3-Oxohexanoyl-CoA in the cytosol. butanoyl-CoA:acetyl-CoA C-butanoyltransferase (EC 2.3.1.9, 2.3.1.16), encoded by EABAIN_08110 or EABAIN_09725.
- Isopentenyl phosphate <=> DMAP in the cytosol. Isopentenyl phosphate isomerase (EC 5.3.3.2), encoded by EABAIN_02240.

Genes: EABAIN_08110, EABAIN_09725, EABAIN_02230, EABAIN_02240, EABAIN_08115, EABAIN_08105, EABAIN_02225